One subsystem of Lactobacillus plantarum strain MHO2.9 (Tjmoutinho/Lactobacillus), a genome-scale metabolic model of Lactiplantibacillus plantarum: 7 reactions and 8 genes.
The model file names no subsystems; reactions are grouped by the subsystem or pathway that their identifiers have in BiGG, VMH, KEGG or MetaCyc, so a group may be only a fragment of its pathway.

1. L-Tyrosine:2-oxoglutarate aminotransferase, EC 2.6.1.1, 2.6.1.5, 2.6.1.57
   2-Oxoglutarate + L-Tyrosine <=> L-Glutamate + p-hydroxyphenylpyruvate  (cytosol)
   Genes: (1590_._338_._peg_._1404 or 1590_._338_._peg_._1803 or 1590_._338_._peg_._2307 or 1590_._338_._peg_._2309 or 1590_._338_._peg_._3142 or 1590_._338_._peg_._982 or 1590_._338_._peg_._983) or 1590_._338_._peg_._1196

2. rxn03397_c, EC 2.1.1.201
   S-Adenosyl-L-methionine + 2-Octaprenyl-6-methoxy-1,4-benzoquinone => S-Adenosyl-homocysteine + H+ + 2-Octaprenyl-3-methyl-6-methoxy-1,4-benzoquinone  (cytosol)

3. 2-Octaprenyl-3-methyl-6-methoxy-1,4-benzoquinone ,NADPH2:oxygen oxidoreductase, EC 1.14.13.-
   NADPH + O2 + H+ + 2-Octaprenyl-3-methyl-6-methoxy-1,4-benzoquinone => H2O + NADP + 2-Octaprenyl-3-methyl-5-hydroxy-6-methoxy-1,4-benzoquinone  (cytosol)

4. 3-demethylubiquinone-9 3-o-methyltransferase, EC 2.1.1.64
   S-Adenosyl-L-methionine + 2-Octaprenyl-3-methyl-5-hydroxy-6-methoxy-1,4-benzoquinone => S-Adenosyl-homocysteine + H+ + Ubiquinone-8  (cytosol)

5. S-adenosyl-L-methionine:3-(all-trans-octaprenyl)benzene-1,2-diol 2-O-methyltransferase, EC 2.1.1.222
   S-Adenosyl-L-methionine + 2-Octaprenyl-6-hydroxyphenol => S-Adenosyl-homocysteine + H+ + 2-Octaprenyl-6-methoxyphenol  (cytosol)

6. all-trans-octaprenyl-diphosphate:4-hydroxybenzoate 3-octaprenyltransferase, EC 2.5.1.-, 2.5.1.39
   4-Hydroxybenzoate + Farnesylfarnesylgeraniol => PPi + H+ + 3-Octaprenyl-4-hydroxybenzoate  (cytosol)

7. 3-octaprenyl-4-hydroxybenzoate carboxy-lyase, EC 4.1.1.-
   H+ + 3-Octaprenyl-4-hydroxybenzoate => CO2 + 2-Octaprenylphenol  (cytosol)

Genes: 1590_._338_._peg_._1404, 1590_._338_._peg_._1803, 1590_._338_._peg_._2307, 1590_._338_._peg_._2309, 1590_._338_._peg_._3142, 1590_._338_._peg_._982, 1590_._338_._peg_._983, 1590_._338_._peg_._1196

Subsystem: Ubiquinone and other terpenoid-quinone biosynthesis